Phenylalanine metabolism in Parageobacillus toebii
Subsystem of Parageobacillus_toebii_MAG_03_testmultiplegenomes (TheMEMOLab/SalmonMicrobialGenomeAtlas_SMGA), a genome-scale metabolic model of Parageobacillus toebii. It holds 10 reactions and 13 genes.

- 2-Dehydro-3-deoxy-D-arabino-heptonate 7-phosphate => 3-Dehydroquinate + hydrogenphosphate in the cytosol. 3-dehydroquinate synthase (EC 4.2.3.4), encoded by Parageobacillus_toebii_MAG_03__testmultiplegenomes.RAST.CDS.372.
- 3-Dehydroquinate => 3-Dehydroshikimate + Water in the cytosol. 3-dehydroquinate dehydratase, irreversible (EC 4.2.1.10), encoded by Parageobacillus_toebii_MAG_03__testmultiplegenomes.RAST.CDS.3004.
- 3-Dehydroshikimate + proton + Nicotinamide adenine dinucleotide phosphate - reduced <=> Nicotinamide adenine dinucleotide phosphate + Shikimate in the cytosol. shikimate dehydrogenase (EC 1.1.1.25, 1.1.1.282), encoded by Parageobacillus_toebii_MAG_03__testmultiplegenomes.RAST.CDS.2533.
- 2-Oxoglutarate + L-phenylalanine <=> L-glutamate + keto-phenylpyruvate in the cytosol. Phenylalanine Transaminase (EC 2.6.1.1, 2.6.1.5, 2.6.1.57), encoded by ((Parageobacillus_toebii_MAG_03__testmultiplegenomes.RAST.CDS.174 or Parageobacillus_toebii_MAG_03__testmultiplegenomes.RAST.CDS.2771) and (Parageobacillus_toebii_MAG_03__testmultiplegenomes.RAST.CDS.174 or Parageobacillus_toebii_MAG_03__testmultiplegenomes.RAST.CDS.2771)) or Parageobacillus_toebii_MAG_03__testmultiplegenomes.RAST.CDS.1287.
- Phosphoenolpyruvate + Shikimate 5-phosphate <=> 5-O-(1-Carboxyvinyl)-3-phosphoshikimate + hydrogenphosphate in the cytosol. 3-phosphoshikimate 1-carboxyvinyltransferase (EC 2.5.1.19), encoded by Parageobacillus_toebii_MAG_03__testmultiplegenomes.RAST.CDS.2773.
- 5-O-(1-Carboxyvinyl)-3-phosphoshikimate => chorismate + hydrogenphosphate in the cytosol. chorismate synthase (EC 4.2.3.5), encoded by Parageobacillus_toebii_MAG_03__testmultiplegenomes.RAST.CDS.782 or Parageobacillus_toebii_MAG_03__testmultiplegenomes.RAST.CDS.371.
- chorismate => Prephenate in the cytosol. chorismate mutase (EC 5.4.99.5), encoded by Parageobacillus_toebii_MAG_03__testmultiplegenomes.RAST.CDS.373 or Parageobacillus_toebii_MAG_03__testmultiplegenomes.RAST.CDS.2749.
- proton + Prephenate => Carbon dioxide + Water + keto-phenylpyruvate in the cytosol. prephenate dehydratase (EC 4.2.1.51, 4.2.1.91), encoded by Parageobacillus_toebii_MAG_03__testmultiplegenomes.RAST.CDS.2749.
- Water + Nicotinamide adenine dinucleotide + phenylacetaldehyde => 2 proton + Nicotinamide adenine dinucleotide - reduced + phenylacetate in the cytosol. Phenylacetaldehyde:NAD+ Oxidoreductase Phenylalanine Metabolism Styrene Degradation, encoded by Parageobacillus_toebii_MAG_03__testmultiplegenomes.RAST.CDS.3016.
- ATP + Coenzyme A + phenylacetate => AMP + phenylacetyl-CoA(4-) + Diphosphate in the cytosol. Phenylacetate Coenzyme A Ligase (EC 6.2.1.30), encoded by Parageobacillus_toebii_MAG_03__testmultiplegenomes.RAST.CDS.2109.